A KEGG organism pathway
Organism: Rickettsia canadensis McKiel (Prokaryotes > Bacteria > Alphaproteobacteria > Rickettsia)
The steps and any description are KEGG's general ones. This genome's genes are matched to them by orthology.

Reactions:
Phenylpyruvate <=> L-Phenylalanine. L-Phenylalanine + 2-Oxoglutarate <=> Phenylpyruvate + L-Glutamate (R00694, EC 2.6.1.1). Catalysed by aspartate aminotransferase: A1E_00435.
3-(4-Hydroxyphenyl)pyruvate <=> L-Tyrosine. L-Tyrosine + 2-Oxoglutarate <=> 3-(4-Hydroxyphenyl)pyruvate + L-Glutamate (R00734, EC 2.6.1.1). Catalysed by aspartate aminotransferase: A1E_00435.

The pathway described above: Phenylalanine, tyrosine and tryptophan biosynthesis - Rickettsia canadensis McKiel
KEGG pathway rcm00400
Class: Metabolism > Amino acid metabolism
